glycogen biosynthesis III (from alpha-maltose 1-phosphate) in an organism or community that the file does not name
Subsystem of Leptolyngbya_sp.O-77 (paromita98/RECONSTRUCTION-OF-GENOME-SCALE-METABOLIC-MODEL), a genome-scale metabolic model of an organism or community that the file does not name. It holds 7 reactions and 2 genes.

reaction | equation | compartment | EC | gene rule | PMID
rxn00704_c0: alpha-D-Glucose 1-phosphate 1,6-phosphomutase | Glucose-1-phosphate <-> D-glucose-6-phosphate | cytosol | 5.4.2.2, 2.7.5.1 | NZ_AP017367_1_5402901_5401276 | -
rxn00778_c0: D-Ribose 1,5-phosphomutase | Ribose 1-phosphate <-> ribose-5-phosphate | cytosol | 5.4.2.2, 2.7.5.1 | NZ_AP017367_1_5402901_5401276 | -
rxn02379_c0: alpha-D-Hexose 1-phosphate 1,6-phosphomutase | alpha-D-Hexose 1-phosphate <-> alpha-D-Hexose 6-phosphate | cytosol | 5.4.2.2, 2.7.5.1 | NZ_AP017367_1_5402901_5401276 | -
rxn08605_c0: 1,4-alpha-glucan branching enzyme (glycogen -> bglycogen) | branching glycogen -> Glycogen | cytosol | 2.4.1.18 | NZ_AP017367_1_273839_276073 | -
rxn09399_c0: 1,4-alpha-glucan branching enzyme | Amylose <-> Glycogen | cytosol | 2.4.1.18 | NZ_AP017367_1_273839_276073 | -
rxn12204_c0: alpha-D-glucose 1,6-phosphomutase | Glucose-1-phosphate <-> beta-D-Glucose 6-phosphate | cytosol | 5.4.2.2, 2.7.5.1 | NZ_AP017367_1_5402901_5401276 | -
rxn15115_c0: D-Ribose 1,5-phosphomutase | Ribose 1-phosphate <-> alpha-D-Ribose 5-phosphate | cytosol | 5.4.2.2, 2.7.5.1 | NZ_AP017367_1_5402901_5401276 | -